Carbon fixation in photosynthetic organisms in Lacticaseibacillus rhamnosus
Subsystem of Lactobacillus rhamnosus strain Lrh14 (Tjmoutinho/Lactobacillus), a genome-scale metabolic model of Lacticaseibacillus rhamnosus. It holds 4 reactions and 6 genes.
The model file names no subsystems; reactions are grouped by the subsystem or pathway that their identifiers have in BiGG, VMH, KEGG or MetaCyc, so a group may be only a fragment of its pathway.

1. Sedoheptulose 1,7-bisphosphate D-glyceraldehyde-3-phosphate-lyase (rxn01334_c), EC 4.1.2.-, 4.1.2.13
   Sedoheptulose 1,7-bisphosphate <-> Glycerone-phosphate + D-Erythrose4-phosphate  (cytosol)
   Genes: 47715_._167_._peg_._1539 or 47715_._167_._peg_._1852

2. D-Fructose 6-phosphate:D-glyceraldehyde-3-phosphate glycolaldehyde transferase (rxn00785_c), EC 2.2.1.1
   D-fructose-6-phosphate + Glyceraldehyde3-phosphate <-> D-Xylulose5-phosphate + D-Erythrose4-phosphate  (cytosol)
   Genes: 47715_._167_._peg_._2901 or 47715_._167_._peg_._2900

3. Sedoheptulose 1,7-bisphosphate 1-phosphohydrolase (rxn01345_c), EC 3.1.3.11, 3.1.3.37
   H2O + Sedoheptulose 1,7-bisphosphate -> Phosphate + Sedoheptulose7-phosphate  (cytosol)
   Genes: 47715_._167_._peg_._440

4. D-fructose-6-phosphate D-erythrose-4-phosphate-lyase (adding phosphate; acetyl-phosphate-forming) (rxn00548_c), EC 4.1.2.22
   Phosphate + D-fructose-6-phosphate -> H2O + Acetylphosphate + D-Erythrose4-phosphate  (cytosol)
   Genes: 47715_._167_._peg_._1532

Genes: 47715_._167_._peg_._1539, 47715_._167_._peg_._1852, 47715_._167_._peg_._440, 47715_._167_._peg_._1532, 47715_._167_._peg_._2901, 47715_._167_._peg_._2900